Lipopolysaccharide biosynthesis in Mycobacterium tuberculosis CTRI-2
Subsystem of Path2Models BMID000000142585, a genome-scale metabolic model of Mycobacterium tuberculosis CTRI-2. It holds 6 reactions and 4 genes.
The model assigns no subsystems; reactions are grouped by the KEGG pathway of their KEGG reaction, so a group may be only a fragment of its pathway. Arrows are two-way because the pipeline did not curate directions.

- sedoheptulose 7-phosphate(2-) <=> D-glycero-beta-D-manno-heptose 7-phosphate in the intracellular. D-glycero-beta-D-manno-heptose-7-phosphate aldose-ketose-isomerase (EC 5.3.1.28), encoded by MTCTRI2_0116.
- D-glycero-beta-D-manno-heptose 1,7-bisphosphate + H2O <=> D-glycero-beta-D-manno-heptose 1-phosphate + phosphate in the intracellular. D-glycero-beta-D-manno-heptose 1,7-bisphosphate 7-phosphohydrolase (EC 3.1.3.82), encoded by MTCTRI2_0117.
- (KDO)2-(lauroyl)-lipid IVA + holo-[acyl-carrier protein] <=> a dodecanoyl-[acp] + (KDO)2-lipid IVA in the intracellular. R05146 (EC 2.3.1.-), encoded by MTCTRI2_2660.
- H(+) + D-glycero-alpha-D-manno-heptose 1,7-bisphosphate + ADP <=> ATP + D-glycero-alpha-D-manno-heptose 7-phosphate in the intracellular. ATP:D-glycero-alpha-D-manno-heptose 7-phosphate 1-phosphotransferase (EC 2.7.1.168), encoded by MTCTRI2_0118.
- sedoheptulose 7-phosphate(2-) <=> D-glycero-alpha-D-manno-heptose 7-phosphate in the intracellular. D-glycero-alpha-D-manno-heptose 7-phosphate aldose-ketose-isomerase (EC 5.3.1.28), encoded by MTCTRI2_0116.
- H2O + D-glycero-alpha-D-manno-heptose 1,7-bisphosphate <=> D-glycero-alpha-D-manno-heptose 1-phosphate + phosphate in the intracellular. D-glycero-alpha-D-manno-heptose 1,7-bisphosphate 7-phosphohydrolase (EC 3.1.3.83), encoded by MTCTRI2_0117.

Genes: MTCTRI2_0116, MTCTRI2_0117, MTCTRI2_2660, MTCTRI2_0118